Organism: Homo sapiens
Category: Metabolic

Summary:
A triglyceride (TG, triacylglycerol, TAG, or triacylglyceride) is an ester derived from glycerol and three fatty acids. Triglycerides are the main constituents of body fat in humans and other animals, as well as vegetable fat. They are also present in the blood to enable the bidirectional transference of adipose fat and blood glucose from the liver, and are a major component of human skin oils. (Wikipedia) De novo biosynthesis of triglycerides is also known as the phosphatidic acid pathway, and it is mainly associated with the liver and adipose tissue. All membrane-localized enzymes are coloured dark green in the image. First, dihydroxyacetone phosphate (or glycerone phosphate) from glycolysis is used by the cytosolic enzyme glycerol-3-phosphate dehydrogenase [NAD(+)] to synthesize sn-glycerol 3-phosphate. Second, the mitochondrial outer membrane enzyme glycerol-3-phosphate acyltransferase esterifies an acyl-group to the sn-1 position of sn-glycerol 3-phosphate to form 1-acyl-sn-glycerol 3-phosphate (lysophosphatidic acid or LPA). The next three steps are localized to the endoplasmic reticulum membrane. The enzyme 1-acyl-sn-glycerol-3-phosphate acyltransferase converts LPA into phosphatidic acid (1,2-diacyl-sn-glycerol 3-phosphate) by esterifying an acyl-group to the sn-2 position of the glycerol backbone. Next, magnesium-dependent phosphatidate phosphatase catalyzes the conversion of phosphatidic acid into diacylglycerol. Last, the enzyme diacylglycerol O-acyltransferase synthesizes triacylglycerol from diacylglycerol and a fatty acyl-CoA.

Proteins:
Glycerol-3-phosphate acyltransferase 1, mitochondrial (GPAM, Q9HCL2); Glycerol-3-phosphate dehydrogenase [NAD(+)], cytoplasmic (GPD1, P21695); 1-acyl-sn-glycerol-3-phosphate acyltransferase alpha (AGPAT1, Q99943); Diacylglycerol O-acyltransferase 1 (DGAT1, O75907); Phosphatidate phosphatase LPIN1 (LPIN1, Q14693)

Metabolites:
Anteisopentacosanoyl-CoA; Anteisotridecanoyl-CoA; Coenzyme A; DG(8:0/a-25:0/0:0); Dihydroxyacetone phosphate; Glycerol 3-phosphate; Hydrogen Ion; LPA(8:0/0:0); NAD; NADH; Octanoyl-CoA; PA(8:0/a-25:0); Phosphate; TG(8:0/a-25:0/a-13:0); Water

Reactions:
1. NADH + Dihydroxyacetone phosphate + Hydrogen Ion => NAD + Glycerol 3-phosphate; catalyst: Glycerol-3-phosphate dehydrogenase [NAD(+)], cytoplasmic (GPD1)
2. Octanoyl-CoA + Glycerol 3-phosphate => Coenzyme A + LPA(8:0/0:0); catalyst: Glycerol-3-phosphate acyltransferase 1, mitochondrial (GPAM)
3. LPA(8:0/0:0) + Anteisopentacosanoyl-CoA => Coenzyme A + PA(8:0/a-25:0); catalyst: 1-acyl-sn-glycerol-3-phosphate acyltransferase alpha (AGPAT1)
4. PA(8:0/a-25:0) + Water => DG(8:0/a-25:0/0:0) + Phosphate; catalyst: Phosphatidate phosphatase LPIN1 (LPIN1)
5. Anteisotridecanoyl-CoA + DG(8:0/a-25:0/0:0) => Coenzyme A + TG(8:0/a-25:0/a-13:0); catalyst: Diacylglycerol O-acyltransferase 1 (DGAT1)

Linked pathways:
Glycolysis via Dihydroxyacetone phosphate

References:
PMID 18238778, PMID 21873652, PMID 16214399, PMID 8944226, PMID 24549054, PMID 7772607, PMID 14702039, PMID 17974005

Pathway: De Novo Triacylglycerol Biosynthesis TG(8:0/a-25:0/a-13:0) (SMP0037500, PW038403)